# Cardiolipin Biosynthesis CL(i-12:0/13:0/17:0/i-20:0) (SMP0669532)

Organism: Rattus norvegicus
Category: Metabolite Pathway / Metabolic
Propagated by homology from SMP0227962

## Summary
Cardiolipin (CL) is an important component of the inner mitochondrial membrane where it constitutes about 20% of the total lipid composition. It is essential for the optimal function of numerous enzymes that are involved in mitochondrial energy metabolism (Wikipedia). Cardiolipin biosynthesis occurs mainly in the mitochondria, but there also exists an alternative synthesis route for CDP-diacylglycerol that takes place in the endoplasmic reticulum. This second route may supplement this pathway. All membrane-localized enzymes are coloured dark green in the image. First, dihydroxyacetone phosphate (or glycerone phosphate) from glycolysis is used by the cytosolic enzyme glycerol-3-phosphate dehydrogenase [NAD(+)] to synthesize sn-glycerol 3-phosphate. Second, the mitochondrial outer membrane enzyme glycerol-3-phosphate acyltransferase esterifies an acyl-group to the sn-1 position of sn-glycerol 3-phosphate to form 1-acyl-sn-glycerol 3-phosphate (lysophosphatidic acid or LPA). Third, the enzyme 1-acyl-sn-glycerol-3-phosphate acyltransferase converts LPA into phosphatidic acid (PA or 1,2-diacyl-sn-glycerol 3-phosphate) by esterifying an acyl-group to the sn-2 position of the glycerol backbone. PA is then transferred to the inner mitochondrial membrane to continue cardiolipin synthesis. Fourth, magnesium-dependent phosphatidate cytidylyltransferase catalyzes the conversion of PA into CDP-diacylglycerol. Fifth, CDP-diacylglycerol--glycerol-3-phosphate 3-phosphatidyltransferase synthesizes phosphatidylglycerophosphate (PGP). Sixth, phosphatidylglycerophosphatase and protein-tyrosine phosphatase dephosphorylates PGP to form phosphatidylglycerol (PG). Last, cardiolipin synthase catalyzes the synthesis of cardiolipin by transferring a phosphatidyl group from a second CDP-diacylglycerol to PG. It requires a divalent metal cation cofactor.

## References
PMID 15057822, PMID 22673903, PMID 15489334, PMID 15632090